biotin-carboxyl carrier protein assembly in an organism or community that the file does not name
Subsystem of BV (cumbof/muODE), a genome-scale metabolic model of an organism or community that the file does not name. It holds 3 reactions and 2 genes.

reaction | equation | compartment | EC | gene rule | PMID
rxn05321_c0: Acetyl-CoA carbon-dioxide ligase | Acetyl-CoA + carboxybiotin -> Malonyl-CoA + BIOT | cytosol | 2.1.3.15 | - | -
rxn06672_c0: biotin-carboxyl-carrier-protein:carbon-dioxide ligase (ADP-forming) | ATP + H2CO3 + Holo-[carboxylase] -> H+ + Phosphate + ADP + Carboxybiotin-carboxyl-carrier protein | cytosol | 6.3.4.14 | CP000139_1_1492 or CP000139_1_3135 | -
rxn06673_c0: Acetyl-CoA:carbon-dioxide ligase (ADP-forming) | Acetyl-CoA + Carboxybiotin-carboxyl-carrier protein -> Malonyl-CoA + Holo-[carboxylase] | cytosol | 2.1.3.15 | - | -

Genes: CP000139_1_1492, CP000139_1_3135